Iron uptake and metabolism in an organism or community that the file does not name
Subsystem of SRR9220338.asm1 (Gibbons-Lab/2021_microbiome_course_data), a genome-scale metabolic model of an organism or community that the file does not name. It holds 7 reactions and 9 genes.
The model file names no subsystems; reactions are grouped by the subsystem or pathway that their identifiers have in BiGG, VMH, KEGG or MetaCyc, so a group may be only a fragment of its pathway.

1. Iron transport from ferric dicitrate via ABC system  periplasm
   ATP [cytosol] + Fe(III)dicitrate [periplasm] + H2O [cytosol] => ADP [cytosol] + Fe(III)dicitrate [cytosol] + H+ [cytosol] + Phosphate [cytosol]
   Genes: k141_31_18 or (k141_30_33 and k141_30_34)

2. Ferric dicitrate chelation
   2 Citrate + Iron (Fe3+) <=> Fe(III)dicitrate  (cytosol)
   Genes: none (spontaneous)

3. Ferric dicitrate reductase  fmn
   2 Fe(III)dicitrate + Reduced FMN => 4 Citrate + 2 Fe2+ + FMN C17H19N4O9P + 2 H+  (cytosol)
   Genes: k141_20_49

4. Ferrypioverdine  Pputida specific  Ton dependent transport
   Ferrypyoverdine P putida KT2440 specific [extracellular space] + H+ [periplasm] => Ferrypyoverdine P putida KT2440 specific [periplasm] + H+ [cytosol]
   Genes: k141_233_43 and k141_92_18 and k141_92_19

5. Ferrypyoverdine  dissociation reduction  Pputida specific
   2 Ferrypyoverdine P putida KT2440 specific + Reduced pyrroloquinoline-quinone <=> 2 Fe2+ + 2 H+ + Pyrroloquinoline-quinone + 2 Pyoverdine P putida specific  (periplasm)

6. Pyoverdine export system
   ATP [cytosol] + H2O [cytosol] + Pyoverdine P putida specific [periplasm] => ADP [cytosol] + H+ [cytosol] + Phosphate [cytosol] + Pyoverdine P putida specific [extracellular space]
   Genes: k141_134_22 and k141_256_37

7. Ferripyoverdine complex formation  P putida KT2440 specific
   Iron (Fe3+) + Pyoverdine P putida specific <=> Ferrypyoverdine P putida KT2440 specific  (extracellular space)
   Genes: none (spontaneous)